# Cardiolipin Biosynthesis CL(18:1(9Z)/20:5(5Z,8Z,11Z,14Z,17Z)/16:0/20:5(5Z,8Z,11Z,14Z,17Z)) (SMP0215739, PW217432)

Organism: Homo sapiens
Category: Metabolic

## Summary
Cardiolipin (CL) is an important component of the inner mitochondrial membrane where it constitutes about 20% of the total lipid composition. It is essential for the optimal function of numerous enzymes that are involved in mitochondrial energy metabolism (Wikipedia). Cardiolipin biosynthesis occurs mainly in the mitochondria, but there also exists an alternative synthesis route for CDP-diacylglycerol that takes place in the endoplasmic reticulum. This second route may supplement this pathway. All membrane-localized enzymes are coloured dark green in the image. First, dihydroxyacetone phosphate (or glycerone phosphate) from glycolysis is used by the cytosolic enzyme glycerol-3-phosphate dehydrogenase [NAD(+)] to synthesize sn-glycerol 3-phosphate. Second, the mitochondrial outer membrane enzyme glycerol-3-phosphate acyltransferase esterifies an acyl-group to the sn-1 position of sn-glycerol 3-phosphate to form 1-acyl-sn-glycerol 3-phosphate (lysophosphatidic acid or LPA). Third, the enzyme 1-acyl-sn-glycerol-3-phosphate acyltransferase converts LPA into phosphatidic acid (PA or 1,2-diacyl-sn-glycerol 3-phosphate) by esterifying an acyl-group to the sn-2 position of the glycerol backbone. PA is then transferred to the inner mitochondrial membrane to continue cardiolipin synthesis. Fourth, magnesium-dependent phosphatidate cytidylyltransferase catalyzes the conversion of PA into CDP-diacylglycerol. Fifth, CDP-diacylglycerol--glycerol-3-phosphate 3-phosphatidyltransferase synthesizes phosphatidylglycerophosphate (PGP). Sixth, phosphatidylglycerophosphatase and protein-tyrosine phosphatase dephosphorylates PGP to form phosphatidylglycerol (PG). Last, cardiolipin synthase catalyzes the synthesis of cardiolipin by transferring a phosphatidyl group from a second CDP-diacylglycerol to PG. It requires a divalent metal cation cofactor.

## Reactions among these elements
1. Dihydroxyacetone phosphate + NADH => Glycerol 3-phosphate + NAD; enzyme: Glycerol-3-phosphate dehydrogenase [NAD(+)], cytoplasmic (GPD1)
2. CDP-DG(18:1(9Z)/20:5(5Z,8Z,11Z,14Z,17Z)) + Glycerol 3-phosphate => PGP(18:1(9Z)/20:5(5Z,8Z,11Z,14Z,17Z)) + Cytidine monophosphate; enzyme: CDP-diacylglycerol--glycerol-3-phosphate 3-phosphatidyltransferase, mitochondrial
3. Oleoyl-CoA + Glycerol 3-phosphate => Coenzyme A + LysoPA(18:1(9Z)/0:0); enzyme: Glycerol-3-phosphate acyltransferase (GPAM), glycerol-3-phosphate acyltransferase
4. LysoPA(18:1(9Z)/0:0) + Eicosapentaenoyl-CoA => Coenzyme A + PA(18:1(9Z)/20:5(5Z,8Z,11Z,14Z,17Z)); enzyme: 1-Acyl-sn-glycerol-3-phosphate acyltransferase epsilon

## Proteins
Glycerol-3-phosphate dehydrogenase [NAD(+)], cytoplasmic (GPD1, P21695); 1-Acyl-sn-glycerol-3-phosphate acyltransferase epsilon (AGPAT5, Q9NUQ2); Phosphatidate cytidylyltransferase 2 (CDS2, O95674); CDP-diacylglycerol--glycerol-3-phosphate 3-phosphatidyltransferase, mitochondrial (PGS1, Q32NB8); Phosphatidylglycerophosphatase and protein-tyrosine phosphatase 1 (PTPMT1, Q8WUK0); Cardiolipin synthase (CRLS1, Q9UJA2); Glycerol-3-phosphate acyltransferase

## Genes in the diagram
GPAM

## Metabolites
CDP-DG(16:0/20:5(5Z,8Z,11Z,14Z,17Z)); CDP-DG(18:1(9Z)/20:5(5Z,8Z,11Z,14Z,17Z)); Coenzyme A; Cytidine monophosphate; Cytidine triphosphate; Dihydroxyacetone phosphate; Eicosapentaenoyl-CoA; Glycerol 3-phosphate; Hydrogen Ion; LysoPA(18:1(9Z)/0:0); NAD; NADH; Oleoyl-CoA; PA(18:1(9Z)/20:5(5Z,8Z,11Z,14Z,17Z)); PG(16:0/16:0); PGP(18:1(9Z)/20:5(5Z,8Z,11Z,14Z,17Z)); Phosphate; Pyrophosphate; Water

## References
PMID 16678169, PMID 21173190, PMID 22409430, PMID 16460752, PMID 24549054, PMID 7772607, PMID 14702039, PMID 17974005